# Cardiolipin Biosynthesis CL(a-13:0/i-16:0/i-15:0/i-13:0) (SMP0046713, PW047619)

Organism: Homo sapiens
Category: Disease

## Summary
Cardiolipin (CL) is an important component of the inner mitochondrial membrane where it constitutes about 20% of the total lipid composition. It is essential for the optimal function of numerous enzymes that are involved in mitochondrial energy metabolism. (Wikipedia) Cardiolipin biosynthesis occurs mainly in the mitochondria, but there also exists an alternative synthesis route for CDP-diacylglycerol that takes place in the endoplasmic reticulum. This second route may supplement this pathway. All membrane-localized enzymes are coloured dark green in the image. First, dihydroxyacetone phosphate (or glycerone phosphate) from glycolysis is used by the cytosolic enzyme glycerol-3-phosphate dehydrogenase [NAD(+)] to synthesize sn-glycerol 3-phosphate. Second, the mitochondrial outer membrane enzyme glycerol-3-phosphate acyltransferase esterifies an acyl-group to the sn-1 position of sn-glycerol 3-phosphate to form 1-acyl-sn-glycerol 3-phosphate (lysophosphatidic acid or LPA). Third, the enzyme 1-acyl-sn-glycerol-3-phosphate acyltransferase converts LPA into phosphatidic acid (PA or 1,2-diacyl-sn-glycerol 3-phosphate) by esterifying an acyl-group to the sn-2 position of the glycerol backbone. PA is then transferred to the inner mitochondrial membrane to continue cardiolipin synthesis. Fourth, magnesium-dependent phosphatidate cytidylyltransferase catalyzes the conversion of PA into CDP-diacylglycerol. Fifth, CDP-diacylglycerol--glycerol-3-phosphate 3-phosphatidyltransferase synthesizes phosphatidylglycerophosphate (PGP). Sixth, phosphatidylglycerophosphatase and protein-tyrosine phosphatase dephosphorylates PGP to form phosphatidylglycerol (PG). Last, cardiolipin synthase catalyzes the synthesis of cardiolipin by transferring a phosphatidyl group from a second CDP-diacylglycerol to PG. It requires a divalent metal cation cofactor. Newly synthesized cardiolipins undergo remodeling, a process carried out by the enzyme tafazzin. A mutated tafazzin gene disrupts this post-synthetic remodeling and causes Barth syndrome (BTHS), an X-linked human disease (PMID: 16973164). BTHS patients seem to lack acyl specificity and consequently, many potential cardiolipin species can exist (PMID: 16226238).

## Steps
1. NADH + Dihydroxyacetone phosphate + Hydrogen Ion => NAD + Glycerol 3-phosphate; enzyme: Glycerol-3-phosphate dehydrogenase [NAD(+)], cytoplasmic (GPD1)
2. Anteisotridecanoyl-CoA + Glycerol 3-phosphate => Coenzyme A + LPA(a-13:0/0:0); enzyme: Glycerol-3-phosphate acyltransferase 1, mitochondrial (GPAM)
3. Isohexadecanoyl-CoA + LPA(a-13:0/0:0) => Coenzyme A + PA(a-13:0/i-16:0); enzyme: 1-acyl-sn-glycerol-3-phosphate acyltransferase epsilon (AGPAT5)
4. Cytidine triphosphate + PA(a-13:0/i-16:0) => CDP-DG(a-13:0/i-16:0) + Pyrophosphate; enzyme: Phosphatidate cytidylyltransferase 2 (CDS2); EC 2.7.7.41
5. CDP-DG(a-13:0/i-16:0) + Glycerol 3-phosphate => Cytidine monophosphate + PGP(a-13:0/i-16:0); enzyme: CDP-diacylglycerol--glycerol-3-phosphate 3-phosphatidyltransferase, mitochondrial (PGS1); EC 2.7.8.5
6. Water + PGP(a-13:0/i-16:0) => Phosphate + PG(a-13:0/i-16:0); enzyme: Phosphatidylglycerophosphatase and protein-tyrosine phosphatase 1 (PTPMT1)
7. CDP-DG(i-15:0/i-13:0) + PG(a-13:0/i-16:0) => Cytidine monophosphate + CL(a-13:0/i-16:0/i-15:0/i-13:0); enzyme: Cardiolipin synthase (CRLS1)

## Linked pathways
Glycolysis via Dihydroxyacetone phosphate

## Proteins
Phosphatidate cytidylyltransferase 2 (CDS2, O95674); Cardiolipin synthase (CRLS1, Q9UJA2); CDP-diacylglycerol--glycerol-3-phosphate 3-phosphatidyltransferase, mitochondrial (PGS1, Q32NB8); Glycerol-3-phosphate acyltransferase 1, mitochondrial (GPAM, Q9HCL2); Glycerol-3-phosphate dehydrogenase [NAD(+)], cytoplasmic (GPD1, P21695); Phosphatidylglycerophosphatase and protein-tyrosine phosphatase 1 (PTPMT1, Q8WUK0); 1-acyl-sn-glycerol-3-phosphate acyltransferase epsilon (AGPAT5, Q9NUQ2)

## Metabolites
Anteisotridecanoyl-CoA; CDP-DG(a-13:0/i-16:0); CDP-DG(i-15:0/i-13:0); CL(a-13:0/i-16:0/i-15:0/i-13:0); Coenzyme A; Cytidine monophosphate; Cytidine triphosphate; Dihydroxyacetone phosphate; Glycerol 3-phosphate; Hydrogen Ion; Isohexadecanoyl-CoA; LPA(a-13:0/0:0); NAD; NADH; PA(a-13:0/i-16:0); PG(a-13:0/i-16:0); PGP(a-13:0/i-16:0); Phosphate; Pyrophosphate; Water

## References
PMID 16678169, PMID 21173190, PMID 22409430, PMID 18238778, PMID 16460752, PMID 24549054, PMID 7772607, PMID 14702039, PMID 17974005